One subsystem of YL27 (AGStecher/OMM12-Resource), a genome-scale metabolic model of an organism or community that the file does not name: 7 reactions and 1 gene.

1. L-Cysteine hydrogen-sulfide-lyase (deaminating; pyruvate-forming), EC 4.4.1.1, 4.2.1.15
   H2O + L-Cysteine => Pyruvate + H+ + NH3 + H2S  (cytosol)
   Genes: QQR08309_1

2. L-Cystine L-Cysteine-lyase (deaminating), EC 4.4.1.1, 4.2.1.15
   H2O + L-Cystine <=> Pyruvate + NH3 + Thiocysteine  (cytosol)
   Genes: QQR08309_1

3. Cystathionine L-homocysteine-lyase (deaminating), EC 4.4.1.13, 4.4.1.6, 4.4.1.8
   H2O + Cystathionine => Pyruvate + NH3 + Homocysteine  (cytosol)
   Genes: QQR08309_1

4. Selenocystathionine L-homocysteine-lyase (deaminating), EC 4.4.1.13, 4.4.1.6, 4.4.1.8
   H2O + Selenocystathionine => Pyruvate + NH3 + Selenohomocysteine  (cytosol)
   Genes: QQR08309_1

5. S-Alkyl-L-cysteine alkylthiol-lyase (deaminating), EC 4.4.1.13, 4.4.1.6, 4.4.1.8
   H+ + H2O + S-Alkyl-L-cysteine => Pyruvate + NH3 + Alkyl thiol  (cytosol)
   Genes: QQR08309_1

6. RS-CH2-CH(NH3+)COO- thiol-lyase (deaminating), EC 4.4.1.13, 4.4.1.6, 4.4.1.8
   H+ + H2O + S-Aryl-L-cysteine => Pyruvate + NH3 + RSH  (cytosol)
   Genes: QQR08309_1

7. L-cystathionine L-homocysteine-lyase (deaminating; pyruvate-forming), EC 4.4.1.13, 4.4.1.6, 4.4.1.8
   H2O + (2R)-2-azaniumyl-4-{[(2R)-2-azaniumyl-2-carboxylatoethyl]sulfanyl}butanoate => Pyruvate + NH3 + Homocysteine  (cytosol)
   Genes: QQR08309_1

Subsystem: glucosinolate biosynthesis from tyrosine